AGORA2 Clostridium symbiosum WAL 14673: Starch and sucrose metabolism
Organism: Clostridium symbiosum WAL 14673
8 reactions and 5 genes.

1. Amylomaltase (maltotriose) (AMALT1), EC 2.4.1.25
   Maltose + maltotriose -> D-glucose + Maltotetraose  (cytosol)
   Genes: 742741.3.peg.142

2. Amylomaltase (maltotetraose) (AMALT2), EC 2.4.1.25
   Maltose + Maltotetraose -> D-glucose + maltopentaose  (cytosol)
   Genes: 742741.3.peg.142

3. Amylomaltase (maltopentaose) (AMALT3), EC 2.4.1.25
   Maltose + maltopentaose -> D-glucose + Maltohexaose  (cytosol)
   Genes: 742741.3.peg.142

4. Amylomaltase (maltohexaose) (AMALT4), EC 2.4.1.25
   Maltose + Maltohexaose -> D-glucose + maltoheptaose  (cytosol)
   Genes: 742741.3.peg.142

5. beta-fructofuranosidase (FFSD), EC 3.2.1.26
   Water + Sucrose 6-phosphate -> D-Fructose + D-Glucose 6-phosphate  (cytosol)
   Genes: 742741.3.peg.94

6. Glucose-1-phosphate cytidylyltransferase (EC 2.7.7.33) (G1PCT)
   CTP + D-Glucose 1-phosphate + proton <-> CDPglucose + Diphosphate  (cytosol)
   Genes: 742741.3.peg.469

7. Glycogen phosphorylase (GLCP3), EC 2.4.1.1
   Glycogen + proton + hydrogenphosphate <-> D-Glucose 1-phosphate + glycogen(n-1)  (cytosol)
   Genes: 742741.3.peg.4106

8. Glycogen synthase ADPGlc (GLCS3), EC 2.4.1.21
   ADP alpha-D-glucoside(2-) + glycogen(n-1) <-> ADP + Glycogen  (cytosol)
   Genes: 742741.3.peg.3932

Genes: 742741.3.peg.142, 742741.3.peg.94, 742741.3.peg.469, 742741.3.peg.4106, 742741.3.peg.3932